filtered-Reactions.tbl (DriesClose/Validation-PaRMMoSaHN): Calvin-Benson-Bassham cycle
Organism: an organism or community that the file does not name
23 reactions and 9 genes.

1. D-Fructose-1,6-bisphosphate 1-phosphohydrolase, EC 3.1.3.11
   H2O + D-fructose-1,6-bisphosphate -> Phosphate + D-fructose-6-phosphate  (cytosol)
   Genes: MAHDIM_01905

2. D-Fructose 6-phosphate:D-glyceraldehyde-3-phosphate glycolaldehyde transferase, EC 2.2.1.1
   D-fructose-6-phosphate + Glyceraldehyde3-phosphate <-> D-Xylulose5-phosphate + D-Erythrose4-phosphate  (cytosol)
   Genes: MAHDIM_09155

3. D-Ribulose-5-phosphate 3-epimerase, EC 5.1.3.1
   D-Ribulose5-phosphate <-> D-Xylulose5-phosphate  (cytosol)
   Genes: MAHDIM_11200

4. Sedoheptulose-7-phosphate:D-glyceraldehyde-3-phosphate glycolaldehyde transferase, EC 2.2.1.1
   Glyceraldehyde3-phosphate + Sedoheptulose7-phosphate <-> ribose-5-phosphate + D-Xylulose5-phosphate  (cytosol)
   Genes: MAHDIM_09155

5. D-ribose-5-phosphate aldose-ketose-isomerase, EC 5.3.1.6
   ribose-5-phosphate <-> D-Ribulose5-phosphate  (cytosol)
   Genes: MAHDIM_12650

6. D-ribose-5-phosphate aldose-ketose-isomerase, EC 5.3.1.6
   alpha-D-Ribose 5-phosphate <-> D-Ribulose5-phosphate  (cytosol)
   Genes: MAHDIM_12650

7. sedoheptulose-7-phosphate:D-glyceraldehyde-3-phosphate glycolaldehydetransferase, EC 2.2.1.1
   ribose-5-phosphate + Aminofructose 6-phosphate <-> Sedoheptulose7-phosphate + Iminoerythrose 4-phosphate  (cytosol)
   Genes: MAHDIM_09155

8. D-Sedoheptulose-7-phosphate:thiamin diphosphate glycolaldehydetransferase, EC 2.2.1.1
   TPP + Sedoheptulose7-phosphate <-> ribose-5-phosphate + 2-(1,2-Dihydroxyethyl)-TPP  (cytosol)
   Genes: MAHDIM_09155

9. D-xylulose-5-phosphate:thiamin diphosphate glycolaldehydetransferase, EC 2.2.1.1
   TPP + D-Xylulose5-phosphate <-> Glyceraldehyde3-phosphate + 2-(1,2-Dihydroxyethyl)-TPP  (cytosol)
   Genes: MAHDIM_09155

10. D-glyceraldehyde-3-phosphate aldose-ketose-isomerase, EC 5.3.1.1
   Glyceraldehyde3-phosphate <-> Glycerone-phosphate  (cytosol)
   Genes: MAHDIM_06465

11. D-fructose-1,6-bisphosphate D-glyceraldehyde-3-phosphate-lyase (glycerone-phosphate-forming), EC 4.1.2.13, 4.1.2.7
   D-fructose-1,6-bisphosphate <-> Glycerone-phosphate + Glyceraldehyde3-phosphate  (cytosol)
   Genes: MAHDIM_11065

12. Sedoheptulose 1,7-bisphosphate D-glyceraldehyde-3-phosphate-lyase, EC 4.1.2.13, 4.1.2.7
   Sedoheptulose 1,7-bisphosphate <-> Glycerone-phosphate + D-Erythrose4-phosphate  (cytosol)
   Genes: MAHDIM_11065

13. D-Fructose 1-phosphate D-glyceraldehyde-3-phosphate-lyase, EC 4.1.2.13, 4.1.2.7
   D-fructose-1-phosphate <-> Glycerone-phosphate + D-Glyceraldehyde  (cytosol)
   Genes: MAHDIM_11065

14. beta-D-fructose-1,6-bisphosphate D-glyceraldehyde-3-phosphate-lyase (glycerone-phosphate-forming), EC 4.1.2.13, 4.1.2.7
   1,6-di-O-phosphonato-beta-D-fructofuranose <-> Glycerone-phosphate + Glyceraldehyde3-phosphate  (cytosol)
   Genes: MAHDIM_11065

15. Sedoheptulose-7-phosphate:D-glyceraldehyde-3-phosphate glycolaldehyde transferase, EC 2.2.1.1
   Glyceraldehyde3-phosphate + Sedoheptulose7-phosphate <-> D-Xylulose5-phosphate + alpha-D-Ribose 5-phosphate  (cytosol)
   Genes: MAHDIM_09155

16. beta-D-Fructose 6-phosphate:D-glyceraldehyde-3-phosphate glycolaldehyde transferase, EC 2.2.1.1
   Glyceraldehyde3-phosphate + 6-O-phosphonato-beta-D-fructofuranose <-> D-Xylulose5-phosphate + D-Erythrose4-phosphate  (cytosol)
   Genes: MAHDIM_09155

17. sedoheptulose-7-phosphate:D-glyceraldehyde-3-phosphate glycolaldehydetransferase, EC 2.2.1.1
   Aminofructose 6-phosphate + alpha-D-Ribose 5-phosphate <-> Sedoheptulose7-phosphate + Iminoerythrose 4-phosphate  (cytosol)
   Genes: MAHDIM_09155

18. D-Sedoheptulose-7-phosphate:thiamin diphosphate glycolaldehydetransferase, EC 2.2.1.1
   TPP + Sedoheptulose7-phosphate <-> 2-(1,2-Dihydroxyethyl)-TPP + alpha-D-Ribose 5-phosphate  (cytosol)
   Genes: MAHDIM_09155

19. ATP:3-phospho-D-glycerate 1-phosphotransferase, EC 2.7.2.3
   ATP + 3-Phosphoglycerate <-> ADP + 1,3-Bisphospho-D-glycerate  (cytosol)
   Genes: MAHDIM_01840

20. D-Glyceraldehyde-3-phosphate:NADP+ oxidoreductase(phosphorylating), EC 1.2.1.13
   H+ + NADPH + 1,3-Bisphospho-D-glycerate -> Phosphate + NADP + Glyceraldehyde3-phosphate  (cytosol)
   Genes: MAHDIM_03160 or MAHDIM_12715

21. beta-D-Fructose 1,6-bisphosphate 1-phosphohydrolase, EC 3.1.3.11
   H2O + 1,6-di-O-phosphonato-beta-D-fructofuranose -> Phosphate + 6-O-phosphonato-beta-D-fructofuranose  (cytosol)
   Genes: MAHDIM_01905

22. Fructose-bisphosphatase, EC 3.1.3.11
   H2O + 1,6-di-O-phosphonato-beta-D-fructofuranose -> Phosphate + D-fructose-6-phosphate  (cytosol)
   Genes: MAHDIM_01905

23. Ribulose Phosphate 3 Epimerase, EC 5.1.3.1
   L-ribulose-5-phosphate <-> L-Xylulose 5-phosphate  (cytosol)
   Genes: MAHDIM_11200

Genes: MAHDIM_01905, MAHDIM_06465, MAHDIM_12650, MAHDIM_03160, MAHDIM_12715, MAHDIM_09155, MAHDIM_11065, MAHDIM_01840, MAHDIM_11200